Organism: Bos taurus
Category: Metabolic
Propagated by homology from PW020508

## Reactions among these elements
1. Dihydroxyacetone phosphate + NADH => Glycerol 3-phosphate + NAD; enzyme: Glycerol-3-phosphate dehydrogenase [NAD(+)], cytoplasmic (GPD1)
2. Docosanoyl-CoA + Glycerol 3-phosphate => Coenzyme A + LysoPA(22:0/0:0); enzyme: Glycerol-3-phosphate acyltransferase (GNPAT)
3. LysoPA(22:0/0:0) + Myristoleoyl-CoA => Coenzyme A + PA(22:0/14:1(9Z)); enzyme: 1-Acyl-sn-glycerol-3-phosphate acyltransferase
4. PA(22:0/14:1(9Z)) + Water => DG(22:0/14:1(9Z)/0:0) + Phosphate; enzyme: Phosphatidate phosphatase
5. DG(22:0/14:1(9Z)/0:0) + Tetracosanoyl-CoA   => TG(22:0/14:1(9Z)/24:0) + Coenzyme A; enzyme: Diacylglycerol O-acyltransferase

## Proteins
Glycerol-3-phosphate dehydrogenase [NAD(+)], cytoplasmic (GPD1, Q5EA88)

## Metabolites
Coenzyme A; DG(22:0/14:1(9Z)/0:0); Dihydroxyacetone phosphate; Docosanoyl-CoA; Glycerol 3-phosphate; Hydrogen Ion; LysoPA(22:0/0:0); Myristoleoyl-CoA; NAD; NADH; PA(22:0/14:1(9Z)); Phosphate; Tetracosanoyl-CoA  ; TG(22:0/14:1(9Z)/24:0); Water

## Summary
A triglyceride (TG, triacylglycerol, TAG, or triacylglyceride) is an ester derived from glycerol and three fatty acids. Triglycerides are the main constituents of body fat in humans and other animals, as well as vegetable fat. They are also present in the blood to enable the bidirectional transference of adipose fat and blood glucose from the liver, and are a major component of human skin oils. (Wikipedia) De novo biosynthesis of triglycerides is also known as the phosphatidic acid pathway, and it is mainly associated with the liver and adipose tissue. All membrane-localized enzymes are coloured dark green in the image. First, dihydroxyacetone phosphate (or glycerone phosphate) from glycolysis is used by the cytosolic enzyme glycerol-3-phosphate dehydrogenase [NAD(+)] to synthesize sn-glycerol 3-phosphate. Second, the mitochondrial outer membrane enzyme glycerol-3-phosphate acyltransferase esterifies an acyl-group to the sn-1 position of sn-glycerol 3-phosphate to form 1-acyl-sn-glycerol 3-phosphate (lysophosphatidic acid or LPA). The next three steps are localized to the endoplasmic reticulum membrane. The enzyme 1-acyl-sn-glycerol-3-phosphate acyltransferase converts LPA into phosphatidic acid (1,2-diacyl-sn-glycerol 3-phosphate) by esterifying an acyl-group to the sn-2 position of the glycerol backbone. Next, magnesium-dependent phosphatidate phosphatase catalyzes the conversion of phosphatidic acid into diacylglycerol. Last, the enzyme diacylglycerol O-acyltransferase synthesizes triacylglycerol from diacylglycerol and a fatty acyl-CoA.

Pathway: De Novo Triacylglycerol Biosynthesis TG(22:0/14:1(9Z)/24:0) (PW154862)